filtered-Reactions.tbl (DriesClose/Validation-PaRMMoSaHN): glucosinolate biosynthesis from dihomomethionine
Organism: an organism or community that the file does not name
7 reactions and 3 genes.

- H2O + L-Cysteine -> H+ + Pyruvate + NH3 + H2S in the cytosol. L-Cysteine hydrogen-sulfide-lyase (deaminating; pyruvate-forming) (EC 4.4.1.1, 4.2.1.15), encoded by MAHDIM_00730 or MAHDIM_04655 or MAHDIM_11165. KEGG R00782; MetaNetX MNXR96994.
- H2O + L-Cystine <-> Pyruvate + NH3 + Thiocysteine in the cytosol. L-Cystine L-Cysteine-lyase (deaminating) (EC 4.4.1.1, 4.2.1.15), encoded by MAHDIM_00730 or MAHDIM_04655 or MAHDIM_11165. KEGG R02408; MetaNetX MNXR96943.
- H2O + Cystathionine -> Pyruvate + NH3 + Homocysteine in the cytosol. Cystathionine L-homocysteine-lyase (deaminating) (EC 4.4.1.13, 4.4.1.6, 4.4.1.8), encoded by MAHDIM_00730 or MAHDIM_04655.
- H2O + Selenocystathionine -> Pyruvate + NH3 + Selenohomocysteine in the cytosol. Selenocystathionine L-homocysteine-lyase (deaminating) (EC 4.4.1.13, 4.4.1.6, 4.4.1.8), encoded by MAHDIM_00730 or MAHDIM_04655. KEGG R04941; MetaNetX MNXR104316.
- H2O + H+ + S-Alkyl-L-cysteine -> Pyruvate + NH3 + Alkyl thiol in the cytosol. S-Alkyl-L-cysteine alkylthiol-lyase (deaminating) (EC 4.4.1.13, 4.4.1.6, 4.4.1.8), encoded by MAHDIM_00730 or MAHDIM_04655. KEGG R02953; MetaNetX MNXR107849.
- H2O + H+ + S-Aryl-L-cysteine -> Pyruvate + NH3 + RSH in the cytosol. RS-CH2-CH(NH3+)COO- thiol-lyase (deaminating) (EC 4.4.1.13, 4.4.1.6, 4.4.1.8), encoded by MAHDIM_00730 or MAHDIM_04655. KEGG R03528; MetaNetX MNXR108231.
- H2O + (2R)-2-azaniumyl-4-{[(2R)-2-azaniumyl-2-carboxylatoethyl]sulfanyl}butanoate -> Pyruvate + NH3 + Homocysteine in the cytosol. L-cystathionine L-homocysteine-lyase (deaminating; pyruvate-forming) (EC 4.4.1.13, 4.4.1.6, 4.4.1.8), encoded by MAHDIM_00730 or MAHDIM_04655.

Genes: MAHDIM_00730, MAHDIM_04655, MAHDIM_11165